One subsystem of Aliivibrio_salmonicida_A_NWS_MAG_00012_testmultiplegenomes (TheMEMOLab/SalmonMicrobialGenomeAtlas_SMGA), a genome-scale metabolic model of Aliivibrio salmonicida: 8 reactions and 7 genes.

1. 4-amino-2-methyl-5-phosphomethylpyrimidine synthetase
   5-amino-1-(5-phospho-D-ribosyl)imidazole + H2O + NAD+ -> 4-Amino-2-methyl-5-phosphomethylpyrimidine + 2 Formate + 3 H+ + NADH  (cytosol)
   Genes: Aliivibrio_salmonicida_A_NWS_MAG_00012__testmultiplegenomes.RAST.CDS.569

2. phosphomethylpyrimidine kinase, EC 2.7.4.7
   4-Amino-2-methyl-5-phosphomethylpyrimidine + ATP -> 2-Methyl-4-amino-5-hydroxymethylpyrimidine diphosphate + ADP  (cytosol)
   Genes: Aliivibrio_salmonicida_A_NWS_MAG_00012__testmultiplegenomes.RAST.CDS.2662

3. thiamine-phosphate diphosphorylase, EC 2.5.1.3
   2-Methyl-4-amino-5-hydroxymethylpyrimidine diphosphate + 4-Methyl-5-(2-phosphoethyl)-thiazole + H+ -> Diphosphate + Thiamin monophosphate  (cytosol)
   Genes: Aliivibrio_salmonicida_A_NWS_MAG_00012__testmultiplegenomes.RAST.CDS.568 or Aliivibrio_salmonicida_A_NWS_MAG_00012__testmultiplegenomes.RAST.CDS.2668

4. thiamine-phosphate kinase, EC 2.7.4.16
   ATP + Thiamin monophosphate -> ADP + Thiamine diphosphate  (cytosol)
   Genes: Aliivibrio_salmonicida_A_NWS_MAG_00012__testmultiplegenomes.RAST.CDS.1539

5. 4-amino-2-methyl-5-phosphomethylpyrimidine synthetase
   5-amino-1-(5-phospho-D-ribosyl)imidazole + S-Adenosyl-L-methionine -> 4-Amino-2-methyl-5-phosphomethylpyrimidine + carbon monoxide + 5-Deoxyadenosine + Formate + 2 H+ + L-methionine  (cytosol)
   Genes: Aliivibrio_salmonicida_A_NWS_MAG_00012__testmultiplegenomes.RAST.CDS.569

6. thiaminase, EC 3.5.99.2
   H2O + Thiamin -> 4-Amino-5-hydroxymethyl-2-methylpyrimidine + 4-Methyl-5-(2-hydroxyethyl)-thiazole + H+  (cytosol)
   Genes: Aliivibrio_salmonicida_A_NWS_MAG_00012__testmultiplegenomes.RAST.CDS.2666

7. hydroxymethylpyrimidine kinase (ATP), EC 2.7.1.49
   4-Amino-5-hydroxymethyl-2-methylpyrimidine + ATP -> 4-Amino-2-methyl-5-phosphomethylpyrimidine + ADP + H+  (cytosol)
   Genes: Aliivibrio_salmonicida_A_NWS_MAG_00012__testmultiplegenomes.RAST.CDS.2662

8. hydroxyethylthiazole kinase, EC 2.7.1.50
   4-Methyl-5-(2-hydroxyethyl)-thiazole + ATP -> 4-Methyl-5-(2-phosphoethyl)-thiazole + ADP + H+  (cytosol)
   Genes: Aliivibrio_salmonicida_A_NWS_MAG_00012__testmultiplegenomes.RAST.CDS.2667

Subsystem: Thiamine metabolism